# Pyruvate metabolism - Canis lupus dingo (dingo)
KEGG pathway clud00620
Organism: Canis lupus dingo (dingo) (Eukaryotes > Animals > Mammals > Carnivora)
The steps and any description are KEGG's general ones. This genome's genes are matched to them by orthology.
Class: Metabolism > Carbohydrate metabolism

Pyruvate oxidation, pyruvate => acetyl-CoA (module M00307, complete in this genome):
1. Pyruvate + Thiamin diphosphate => 2-(alpha-Hydroxyethyl)thiamine diphosphate. Pyruvate + Thiamin diphosphate <=> 2-(alpha-Hydroxyethyl)thiamine diphosphate + CO2 (R00014, EC 1.2.4.1). Catalysed by pyruvate dehydrogenase E1 component subunit alpha: PDHA2 (112644274), PDHA1 (112653806); pyruvate dehydrogenase E1 component subunit beta: PDHB (112665977).
2. 2-(alpha-Hydroxyethyl)thiamine diphosphate + Enzyme N6-(lipoyl)lysine <=> [Dihydrolipoyllysine-residue acetyltransferase] S-acetyldihydrolipoyllysine + Thiamin diphosphate (R03270, EC 1.2.4.1). Catalysed by pyruvate dehydrogenase E1 component subunit alpha: PDHA2, PDHA1; pyruvate dehydrogenase E1 component subunit beta: PDHB.
3. [Dihydrolipoyllysine-residue acetyltransferase] S-acetyldihydrolipoyllysine <=> Acetyl-CoA + Enzyme N6-(dihydrolipoyl)lysine. Acetyl-CoA + Enzyme N6-(dihydrolipoyl)lysine <=> CoA + [Dihydrolipoyllysine-residue acetyltransferase] S-acetyldihydrolipoyllysine (R02569, EC 2.3.1.12). Catalysed by pyruvate dehydrogenase E2 component (dihydrolipoyllysine-residue acetyltransferase): DLAT (112671336).
  Alternative to steps 1-3: Pyruvate => Acetyl-CoA. Pyruvate + CoA + NAD+ <=> Acetyl-CoA + CO2 + NADH + H+ (R00209, EC 1.2.1.104). Catalysed by pyruvate dehydrogenase E1 component subunit alpha: PDHA2, PDHA1; pyruvate dehydrogenase E1 component subunit beta: PDHB; dihydrolipoyl dehydrogenase: DLD (112661300); pyruvate dehydrogenase E2 component (dihydrolipoyllysine-residue acetyltransferase): DLAT.
4. Enzyme N6-(dihydrolipoyl)lysine <=> Enzyme N6-(lipoyl)lysine. Enzyme N6-(dihydrolipoyl)lysine + NAD+ <=> Enzyme N6-(lipoyl)lysine + NADH + H+ (R07618, EC 1.8.1.4). Catalysed by dihydrolipoyl dehydrogenase: DLD.

Further reactions:
  (S)-Malate <=> Pyruvate + CO2. (S)-Malate + NADP+ <=> Pyruvate + CO2 + NADPH + H+ (R00216, EC 1.1.1.40). Catalysed by malate dehydrogenase (oxaloacetate-decarboxylating)(NADP+): ME1 (112658460), ME3 (112642051).
  Oxaloacetate <=> (S)-Malate. (S)-Malate + NAD+ <=> Oxaloacetate + NADH + H+ (R00342, EC 1.1.1.37). Catalysed by malate dehydrogenase: MDH1 (112673467); malate dehydrogenase: 112655764, MDH2 (112646170), 112669446, 112664941, 112654398.
  Phosphoenolpyruvate => Pyruvate. ATP + Pyruvate <=> ADP + Phosphoenolpyruvate (R00200, EC 2.7.1.40). Catalysed by pyruvate kinase: PKM (112675646); pyruvate kinase isozymes R/L: PKLR (112648931).
  Acetyl phosphate => Acetate. Acetyl phosphate + H2O <=> Acetate + Orthophosphate (R00317, EC 3.6.1.7). Catalysed by acylphosphatase: ACYP1 (112657743), ACYP2 (112672253), 112653920.
  Acetyl-CoA => Acetate. Acetyl-CoA + H2O <=> CoA + Acetate (R00227, EC 3.1.2.1). Catalysed by acetyl-CoA hydrolase: ACOT12 (112653855).
  Acetate <=> Acetyl adenylate. ATP + Acetate <=> Diphosphate + Acetyl adenylate (R00316, EC 6.2.1.1). Catalysed by acetyl-CoA synthetase: ACSS1 (112668854), ACSS2 (112673853).
  Acetyl adenylate <=> Acetyl-CoA. Acetyl adenylate + CoA <=> AMP + Acetyl-CoA (R00236, EC 6.2.1.1). Catalysed by acetyl-CoA synthetase: ACSS1, ACSS2.
  Acetyl-CoA => Acetoacetyl-CoA. 2 Acetyl-CoA <=> CoA + Acetoacetyl-CoA (R00238, EC 2.3.1.9). Catalysed by acetyl-CoA C-acetyltransferase: ACAT2 (112644386), ACAT1 (112671396).
  (S)-Malate <=> Pyruvate. (S)-Malate + NAD+ <=> Pyruvate + CO2 + NADH + H+ (R00214, EC 1.1.1.38). Catalysed by malate dehydrogenase (oxaloacetate-decarboxylating): ME2 (112644108).
  Pyruvate => Oxaloacetate. ATP + Pyruvate + HCO3- <=> ADP + Orthophosphate + Oxaloacetate (R00344, EC 6.4.1.1). Catalysed by pyruvate carboxylase: PC (112659504).
  Acetyl-CoA => Malonyl-CoA. ATP + Acetyl-CoA + HCO3- <=> ADP + Orthophosphate + Malonyl-CoA (R00742, EC 6.4.1.2). Catalysed by acetyl-CoA carboxylase / biotin carboxylase 2: ACACB (112676715); acetyl-CoA carboxylase / biotin carboxylase 1: ACACA (112655082).
  (R)-Lactate => Pyruvate. (R)-Lactate + 2 Ferricytochrome c <=> Pyruvate + 2 Ferrocytochrome c + 2 H+ (R00197, EC 1.1.2.4). Catalysed by D-lactate dehydrogenase (cytochrome): LDHD (112646649).
  Phosphoenolpyruvate => Pyruvate. Nucleoside triphosphate + Pyruvate <=> NDP + Phosphoenolpyruvate (R02320, EC 2.7.1.40). Catalysed by pyruvate kinase: PKM; pyruvate kinase isozymes R/L: PKLR.
  Oxaloacetate <=> Phosphoenolpyruvate. GTP + Oxaloacetate <=> GDP + Phosphoenolpyruvate + CO2 (R00431, EC 4.1.1.32). Catalysed by phosphoenolpyruvate carboxykinase (GTP): PCK2 (112657245), PCK1 (112674170).
  Oxaloacetate <=> Phosphoenolpyruvate. ITP + Oxaloacetate <=> IDP + Phosphoenolpyruvate + CO2 (R00726, EC 4.1.1.32). Catalysed by phosphoenolpyruvate carboxykinase (GTP): PCK2, PCK1.
  (S)-Malate <=> Fumarate. (S)-Malate <=> Fumarate + H2O (R01082, EC 4.2.1.2). Catalysed by fumarate hydratase, class II: FH (112648718).
  (S)-Lactate <=> Pyruvate. (S)-Lactate + NAD+ <=> Pyruvate + NADH + H+ (R00703, EC 1.1.1.27). Catalysed by L-lactate dehydrogenase: LDHAL6B (112644351), 112657190, LDHA (112667722), 112667723, 112678459, 112649398, 112662359, 112651742, LDHB (112665507), 112678754, 112673323, 112644163, 112678374.
  Ethanol <=> Acetaldehyde. Ethanol + NADP+ <=> Acetaldehyde + NADPH + H+ (R00746, EC 1.1.1.2). Catalysed by alcohol dehydrogenase (NADP+): 112652105, AKR1A1 (118350721).
  Acetaldehyde <=> Acetate. Acetaldehyde + NAD+ + H2O <=> Acetate + NADH + H+ (R00710, EC 1.2.1.3). Catalysed by aldehyde dehydrogenase (NAD+): ALDH1B1 (112650106), ALDH2 (112676558), ALDH16A1 (112645149); aldehyde dehydrogenase family 9 member A1: ALDH9A1 (112643080); aldehyde dehydrogenase family 7 member A1: ALDH7A1 (112649908).
  Ethanol <=> Acetaldehyde. Ethanol + NAD+ <=> Acetaldehyde + NADH + H+ (R00754, EC 1.1.1.1). Catalysed by S-(hydroxymethyl)glutathione dehydrogenase / alcohol dehydrogenase: 112644886; alcohol dehydrogenase 1/7: 112644849; alcohol dehydrogenase 4: ADH4 (112644872).
  (R)-S-Lactoylglutathione => (R)-Lactate. (R)-S-Lactoylglutathione + H2O <=> Glutathione + (R)-Lactate (R01736, EC 3.1.2.6). Catalysed by hydroxyacylglutathione hydrolase: HAGH (112640563).
  (R)-Lactaldehyde <=> Methylglyoxal. (R)-Lactaldehyde + NAD+ <=> Methylglyoxal + NADH + H+ (R02527, EC 1.1.1.79). Catalysed by glyoxylate/hydroxypyruvate reductase: GRHPR (112650245).
  (R)-S-Lactoylglutathione <=> Methylglyoxal. (R)-S-Lactoylglutathione <=> Glutathione + Methylglyoxal (R02530, EC 4.4.1.5). Catalysed by lactoylglutathione lyase: GLO1 (112641529).

Compounds on the reference map, across all species:
Pyruvate; Acetyl-CoA; Acetate; Oxaloacetate; Succinate; Formate; Thiamin diphosphate; Phosphoenolpyruvate; Malonyl-CoA; Acetaldehyde; Fumarate; (S)-Malate; (S)-Lactate; Acetyl phosphate; (R)-Lactate; Acetoacetyl-CoA; (S)-Lactaldehyde; Ethanol; Methylglyoxal; (R)-Lactaldehyde; (R)-2-Hydroxybutane-1,2,4-tricarboxylate; (R)-2-Ethylmalate; alpha-Isopropylmalate; Acetylenedicarboxylate; (R)-S-Lactoylglutathione; 2-Hydroxyethylenedicarboxylate; 2-(alpha-Hydroxyethyl)thiamine diphosphate; Acetyl adenylate; 2-Propylmalate; Enzyme N6-(lipoyl)lysine; Enzyme N6-(dihydrolipoyl)lysine; [Dihydrolipoyllysine-residue acetyltransferase] S-acetyldihydrolipoyllysine

Modules complete in this genome:
  Pyruvate oxidation, pyruvate => acetyl-CoA (M00307)

Related pathways:
  Glycolysis / Gluconeogenesis; Citrate cycle (TCA cycle); Fatty acid biosynthesis; Alanine, aspartate and glutamate metabolism; Glycine, serine and threonine metabolism; Valine, leucine and isoleucine biosynthesis; Glyoxylate and dicarboxylate metabolism; Propanoate metabolism; Butanoate metabolism; Nicotinate and nicotinamide metabolism
